Model Exported from COBRA Toolbox (hongzhonglu/yeast_GEM_multi_omics_analysis): Nitrogen metabolism
Organism: Saccharomyces cerevisiae S288C
6 reactions and 2 genes.

1. bicarbonate formation
   CO2 + H2O ⇌ bicarbonate + H+  (cytoplasm)

2. bicarbonate formation
   CO2 + H2O ⇌ bicarbonate + H+  (cytoplasm)

3. bicarbonate formation
   CO2 + H2O ⇌ bicarbonate + H+  (cytoplasm)

4. nitric oxide, NADH2:oxygen oxidoreductase
   NADH + 2 oxygen + 2 nitric oxide → H+ + NAD + 2 nitrate  (cytoplasm)
   Genes: YHB1 [YGR234W]
   Note: added after new annotation (PR #142) | MetaNetX ID curated (PR #220) | KEGG ID curated (PR #220)

5. nitric oxide, NADPH2:oxygen oxidoreductase
   NADPH + 2 oxygen + 2 nitric oxide → H+ + NADP(+) + 2 nitrate  (cytoplasm)
   Genes: YHB1 [YGR234W]
   Note: added after new annotation (PR #142)

6. ethylnitronate:oxygen 2-oxidoreductase (nitrite-forming)
   FMNH2 + oxygen + Ethylnitronate ⇌ acetaldehyde + FMN + 2 H+ + H2O + Nitrite  (cytoplasm)
   Genes: YJR149W
   Note: added after new annotation (PR #142)

Genes: YHB1, YJR149W